One subsystem of Path2Models BMID000000140926, a genome-scale metabolic model of Geobacter metallireducens (strain GS-15 / ATCC 53774 / DSM 7210): 6 reactions and 9 genes.
The model assigns no subsystems; reactions are grouped by the KEGG pathway of their KEGG reaction, so a group may be only a fragment of its pathway. Arrows are two-way because the pipeline did not curate directions.

- CO(2) + D-ribulose 5-phosphate(2-) + NADPH ⇌ 6-phosphonatooxy-D-gluconate + NADP(+) in the intracellular. 6-phospho-D-gluconate:NADP+ 2-oxidoreductase (decarboxylating) (EC 1.1.1.-, 1.1.1.44), encoded by Gmet_2620 or MetaCyc_GHNY_2010_MONOMER or MetaCyc_GHNY_3057_MONOMER or MetaCyc_GHNY_2658_MONOMER.
- H(+) + 6-O-phosphono-D-glucono-1,5-lactone + NADPH ⇌ NADP(+) + beta-D-glucose 6-phosphate(2-) in the intracellular. D-glucose-6-phosphate:NADP+ 1-oxidoreductase (EC 1.1.1.49), encoded by Gmet_2619 or MetaCyc_GHNY_2657_MONOMER.
- CO(2) + 2-oxoglutarate + NADPH ⇌ NADP(+) + isocitrate(3-) in the intracellular. Isocitrate:NADP+ oxidoreductase (decarboxylating) (EC 1.1.1.42), encoded by Gmet_1359.
- H2O + L-cysteinylglycine ⇌ glycine + L-cysteine zwitterion in the intracellular. L-cysteinylglycine dipeptidase (EC 3.4.11.1, 3.4.11.2, 3.4.11.23, 3.4.13.-, 3.4.13.18, 3.4.13.3), encoded by Gmet_3361.
- H2O + R-S-Cysteinylglycine ⇌ S-alkyl-L-cysteine + glycine in the intracellular. R04951 (EC 3.4.11.1, 3.4.11.2, 3.4.11.23, 3.4.13.-), encoded by Gmet_3361.
- H(+) + 5'-S-methyl-5'-thioadenosine + spermine(4+) ⇌ spermidine(3+) + S-adenosylmethioninaminium in the intracellular. S-adenosylmethioninamine:spermidine 3-aminopropyltransferase (EC 2.5.1.16, 2.5.1.22), encoded by MetaCyc_GHNY_585_MONOMER.

Genes: Gmet_2620, MetaCyc_GHNY_2010_MONOMER, MetaCyc_GHNY_3057_MONOMER, MetaCyc_GHNY_2658_MONOMER, Gmet_2619, MetaCyc_GHNY_2657_MONOMER, Gmet_1359, Gmet_3361, MetaCyc_GHNY_585_MONOMER

Subsystem: Glutathione metabolism